TBhypo2152_SEED_model (joshamilton/Hamilton_acI_2017): Propanoate metabolism
Organism: an organism or community that the file does not name
3 reactions and 2 genes.
The model file names no subsystems; reactions are grouped by the subsystem or pathway that their identifiers have in BiGG, VMH, KEGG or MetaCyc, so a group may be only a fragment of its pathway.

1. Propinol adenylate:CoA ligase (AMP-forming) (rxn00675_c0), EC 6.2.1.17
   CoA + Propionyladenylate => Propionyl-CoA + AMP  (cytosol_0)
   Genes: TBhypo2152_CDS_1231 or TBhypo2152_CDS_1738

2. Propanoate:CoA ligase (ADP-forming) (rxn00669_c0), EC 6.2.1.13
   ATP + Propionate + CoA <=> Propionyl-CoA + Phosphate + ADP  (cytosol_0)
   Genes: unknown gene and (TBhypo2152_CDS_1231 or TBhypo2152_CDS_1738)

3. Propanoate:CoA ligase (AMP-forming) (rxn00986_c0), EC 6.2.1.17
   PPi + Propionyladenylate => H+ + ATP + Propionate  (cytosol_0)
   Genes: TBhypo2152_CDS_1231 or TBhypo2152_CDS_1738